One subsystem of Kavšček2015 - Genome-scale metabolic model of Yarrowia lipolytica (iMK735) (27410/group-assingment-team-10), a genome-scale metabolic model of Yarrowia lipolytica CLIB122: 11 reactions and 21 genes.

1. alcohol dehydrogenase glycerol NADP, EC 1.1.1.2, 1.1.1.21, 1.1.1.372
   D Glyceraldehyde + H + Nicotinamide adenine dinucleotide phosphate reduced -> Glycerol + NADP+  (cytosol)
   Genes: YALI0E18348g or YALI0C00319g or YALI0F18590g or YALI0F06974g or YALI0B21780g or YALI0D04092g or YALI0A15906g or YALI0C13508g or YALI0C09119g or YALI0D07634g or YALI0B07117g or YALI0B15268g or YALI0A19910g

2. glycerol kinase, EC 2.7.1.30
   ATP + Glycerol -> ADP + Glycerol 3 phosphate + H  (cytosol)
   Genes: YALI0F00484g

3. glycerol 3 phosphatase, EC 3.1.3.2, 3.1.3.21
   Glycerol 3 phosphate + H2O -> Glycerol + Phosphate  (cytosol)

4. alcohol dehydrogenase ethanol mitochondrial, EC 1.1.1.1
   Ethanol + NAD+ <-> Acetaldehyde + H + Nicotinamide adenine dinucleotide reduced  (mitochondria)
   Genes: YALI0E17787g

5. dihydroxyacetone kinase, EC 2.7.1.29
   ATP + Dihydroxyacetone -> ADP + Dihydroxyacetone phosphate + H  (cytosol)
   Genes: YALI0F09273g or YALI0F01606g or YALI0E20691g

6. glycerol 3 phosphate dehydrogenase NAD, EC 1.1.1.8
   Dihydroxyacetone phosphate + H + Nicotinamide adenine dinucleotide reduced -> Glycerol 3 phosphate + NAD+  (cytosol)
   Genes: YALI0B02948g

7. triglycerol yarrowia glucose synthesis
   0.01 1 2 Diacylglycerol yeast specific + 0.0374 Hexadecenoyl CoA n C161CoA + 0.638 Octadecynoyl CoA n C182CoA + 0.249 Octadecenoyl CoA n C181CoA + 0.0768 Palmitoyl CoA n C160CoA + 0.0105 Stearoyl CoA n C180CoA -> CoA + 0.01 triglyceride yeast specific  (cytosol)
   Genes: YALI0E16797g

8. triglycerol yarrowia glucose synthesis nlim YL
   0.01 1 2 Diacylglycerol yeast specific + 0.0345 Hexadecenoyl CoA n C161CoA + 0.638 Octadecynoyl CoA n C182CoA + 0.383 Octadecenoyl CoA n C181CoA + 0.142089 Palmitoyl CoA n C160CoA + 0.173 Stearoyl CoA n C180CoA -> CoA + 0.01 triglyceride yeast specific  (cytosol)
   Genes: YALI0E16797g Closed in the default model.

9. triglycerol yarrowia glycerol synthesis YL
   0.01 1 2 Diacylglycerol yeast specific + 0.0356 Hexadecenoyl CoA n C161CoA + 0.686 Octadecynoyl CoA n C182CoA + 0.158 Octadecenoyl CoA n C181CoA + 0.104 Palmitoyl CoA n C160CoA + 0.0167 Stearoyl CoA n C180CoA -> CoA + 0.01 triglyceride yeast specific  (cytosol)
   Genes: YALI0E16797g Closed in the default model.

10. glycerol 3 phosphate dehydrogenase NAD mitochondrial, EC 1.1.1.8
   Dihydroxyacetone phosphate + H + Nicotinamide adenine dinucleotide reduced -> Glycerol 3 phosphate + NAD+  (mitochondria)
   Genes: YALI0B02948g

11. glycerol 3 phosphate dehydrogenase FAD mitochondrial, EC 1.1.5.3
   FAD + Glycerol 3 phosphate -> Dihydroxyacetone phosphate + FADH2  (mitochondria)
   Genes: YALI0B13970g

Genes: YALI0E18348g, YALI0C00319g, YALI0F18590g, YALI0F06974g, YALI0B21780g, YALI0D04092g, YALI0A15906g, YALI0C13508g, YALI0C09119g, YALI0D07634g, YALI0B07117g, YALI0B15268g, YALI0A19910g, YALI0E17787g, YALI0F09273g, YALI0F01606g, YALI0E20691g, YALI0B02948g, YALI0B13970g, YALI0F00484g, YALI0E16797g

Subsystem: Glycerolipid Metabolism